One subsystem of 119857.297 (emmamglass/Bacterial_Pathogens_GENRE_Database), a genome-scale metabolic model of Francisella tularensis subsp. holarctica: 3 reactions and 1 gene.
The model file names no subsystems; reactions are grouped by the subsystem or pathway that their identifiers have in BiGG, VMH, KEGG or MetaCyc, so a group may be only a fragment of its pathway.
Gene identifiers with a prefix, such as fth:FTH_0585, appear to be sequence matches in KEGG and can belong to other species.

reaction | equation | compartment | EC | gene rule | PMID
Acyl-Coa Oxidase | Myristoyl-CoA + O2 => H2O2 + (2E)-Tetradecenoyl-CoA | cytosol | 1.3.3.6 | fth:FTH_0585 | -
Acyl-Coa Oxidase | O2 + Palmitoyl-CoA => H2O2 + (2E)-Hexadecenoyl-CoA | cytosol | 1.3.3.6 | fth:FTH_0585 | -
Acyl-Coa Oxidase | Hexanoyl-CoA + O2 => H2O2 + (2E)-Hexenoyl-CoA | cytosol | 1.3.3.6 | fth:FTH_0585 | -

Subsystem: fatty acid beta-oxidation II (peroxisome)